One subsystem of 1196186.3 (emmamglass/PATHGENN), a genome-scale metabolic model of Listeria monocytogenes serotype 1/2a str. 08-7669: 12 reactions and 10 genes.
The model file names no subsystems; reactions are grouped by the subsystem or pathway that their identifiers have in BiGG, VMH, KEGG or MetaCyc, so a group may be only a fragment of its pathway.
Identifiers like lmn:LM5578_2741 are KEGG genes, often of other species, which seem to stand in for this genome's matching genes.

- 4-(Phosphonooxy)-threonine + H2O => 4-Hydroxy-L-threonine + Phosphate in the cytosol. O-Phospho-4-hydroxy-L-threonine phospho-lyase (adding water) (EC 4.2.3.1), encoded by lmn:LM5578_2741.
- Pyridoxol + O2 => Pyridoxal + H2O2 in the cytosol. Pyridoxine:oxygen oxidoreductase (deaminating) (EC 1.1.3.12, 1.4.3.5), encoded by metz:METMT2_0748.
- NADP + Pyridoxol <=> NADPH + H+ + Pyridoxal in the cytosol. PYRIDOXINE-4-DEHYDROGENASE-RXN (EC 1.1.1.65), encoded by sli:Slin_6541 or bur:Bcep18194_B2855 or halq:Hrr1229_015230 or gma:AciX8_4547.
- ATP + Pyridoxal <=> ADP + Pyridoxal phosphate + H+ in the cytosol. Rxnbwi-11.D (EC 2.7.1.35), encoded by lmo:lmo0662 or rsk:RSKD131_0231.
- PM + H2O + O2 => NH3 + H2O2 + Pyridoxal in the cytosol. Pyridoxamine:oxygen oxidoreductase (deaminating) (EC 1.4.3.5), encoded by metz:METMT2_0748.
- ATP + Pyridoxol <=> ADP + H+ + Pyridoxine phosphate in the cytosol. 2.7.1.35 (Plastidal) (EC 2.7.1.-), encoded by lmo:lmo0662 or rsk:RSKD131_0231.
- Pyridoxine phosphate + O2 => Pyridoxal phosphate + H2O2 in the cytosol. 1.4.3.5 (Plastidal), encoded by metz:METMT2_0748.
- ATP + PM <=> ADP + H+ + Pyridoxamine phosphate in the cytosol. 2.7.1.35 (Plastidal), encoded by lmo:lmo0662 or rsk:RSKD131_0231.
- Pyridoxamine phosphate + H2O + O2 => NH3 + Pyridoxal phosphate + H2O2 in the cytosol. 1.4.3.5 (Plastidal), encoded by metz:METMT2_0748.
- 4-(Phosphonooxy)-threonine + 2-Oxoglutarate <=> 2-Oxo-3-hydroxy-4-phosphobutanoate + L-Glutamate in the cytosol. O-Phospho-4-hydroxy-L-threonine:2-oxoglutarate aminotransferase (EC 2.6.1.52), encoded by lmn:LM5578_0032.
- NAD + 4-(Phosphonooxy)-threonine <=> 2-Amino-3-oxo-4-phosphonooxybutyrate + NADH + H+ in the cytosol. NAD-dependent threonine 4-phosphate dehydrogenase (EC 1.1.1.262), encoded by rhj:HZY79_12550.
- H+ + 2-Amino-3-oxo-4-phosphonooxybutyrate => 3-Amino-2-oxopropyl phosphate + CO2 in the cytosol. rxn05116, encoded by rhj:HZY79_12550.

Subsystem: Vitamin B6 metabolism